One subsystem of GEM_ADVE_OB3b_sMMO (junwony/OB3b_GEM), a genome-scale metabolic model of an organism or community that the file does not name: 10 reactions and 20 genes.
The model file names no subsystems; reactions are grouped by the subsystem or pathway that their identifiers have in BiGG, VMH, KEGG or MetaCyc, so a group may be only a fragment of its pathway.

- NADH + O2 + H+ + Methane <-> H2O + NAD + Methanol in the cytosol. Methane,NADH:oxygen oxidoreductase (hydroxylating) (EC 1.14.13.25), encoded by ADVE02_v2_12510 and ADVE02_v2_12511 and ADVE02_v2_12512 and ADVE02_v2_12513 and ADVE02_v2_12514.
- 2 Cytochrome c3+ [cytosol] + Methanol [cytosol] <-> Formaldehyde [cytosol] + 2 Cytochrome c2+ [cytosol] + 2 H+ [extracellular space]. methanol:ferricytochrome-c oxidoreductase (EC 1.1.2.7), encoded by ADVE02_v2_12109 and ADVE02_v2_12107.
- Formaldehyde + H4MPT -> H2O + 5,10-Methylenetetrahydromethanopterin in the cytosol. rxn07847 (EC 4.3.-.-, 4.2.1.147), encoded by (ADVE02_v2_12301 and ADVE02_v2_12302) or ADVE02_v2_13185.
- NADP + 5,10-Methylenetetrahydromethanopterin -> NADPH + 5,10-Methenyltetrahydromethanopterin in the cytosol. NADP/NADPH methylenetetrahydromethanopterin dehydrogenase (EC 1.5.1.-), encoded by ADVE02_v2_12229 or ADVE02_v2_12565.
- H2O + 5,10-Methenyltetrahydromethanopterin <-> H+ + 5-Formyl-H4MPT in the cytosol. 5,10-Methenyltetrahydromethanopterin 10-hydrolase (decyclizing) (EC 3.5.4.27), encoded by ADVE02_v2_12297.
- Methanofuran + 5-Formyl-H4MPT -> H+ + Formylmethanofuran + H4MPT in the cytosol. Formylmethanofuran:5,6,7,8-tetrahydromethanopterin 5-formyltransferase (EC 2.3.1.101), encoded by ADVE02_v2_14361 and ADVE02_v2_14362 and ADVE02_v2_14359 and ADVE02_v2_14360.
- H2O + Formylmethanofuran <-> Formate + Methanofuran in the cytosol. rxn07849 (EC 1.2.99.5), encoded by ADVE02_v2_14361 and ADVE02_v2_14362 and ADVE02_v2_14359 and ADVE02_v2_14360.
- ATP + D-fructose-6-phosphate -> ADP + H+ + D-fructose-1,6-bisphosphate in the cytosol. ATP:D-fructose-6-phosphate 1-phosphotransferase (EC 2.7.1.11), encoded by ADVE02_v2_11739.
- H2O + D-fructose-1,6-bisphosphate -> Phosphate + D-fructose-6-phosphate in the cytosol. D-Fructose-1,6-bisphosphate 1-phosphohydrolase (EC 3.1.3.11), encoded by ADVE02_v2_10762.
- D-fructose-1,6-bisphosphate <-> Glycerone-phosphate + Glyceraldehyde3-phosphate in the cytosol. D-fructose-1,6-bisphosphate D-glyceraldehyde-3-phosphate-lyase (glycerone-phosphate-forming) (EC 4.1.2.13), encoded by ADVE02_v2_11247.

Subsystem: Methane metabolism